Aflatoxin biosynthesis in Chlamydia trachomatis serovar E (strain Sweden2)
Subsystem of Path2Models BMID000000142544, a genome-scale metabolic model of Chlamydia trachomatis serovar E (strain Sweden2). It holds 1 reaction and 4 genes.
The model assigns no subsystems; reactions are grouped by the KEGG pathway of their KEGG reaction, so a group may be only a fragment of its pathway. Arrows are two-way because the pipeline did not curate directions.

- H(+) + malonyl-CoA(5-) + ADP + phosphate <-> acetyl-CoA(4-) + ATP + bicarbonate in the intracellular. Acetyl-CoA:carbon-dioxide ligase (ADP-forming) (EC 6.4.1.2), encoded by SW2_1241 or SW2_1251 or SW2_2671 or SW2_2951.

Genes: SW2_1241, SW2_1251, SW2_2671, SW2_2951